A KEGG organism pathway
Organism: Burkholderia vietnamiensis LMG 10929 (Prokaryotes > Bacteria > Betaproteobacteria > Burkholderia)
Genes are placed on KEGG's reference pathway by orthology. The organism may not use every step.

[Genes]
- gspD (AK36_694): general secretion pathway protein D [K02453]
- gspE (AK36_695): type II secretion system protein E [K02454; EC 7.4.2.8]
- gspF (AK36_3651): general secretion pathway protein F [K02455]
- gspF (AK36_696): general secretion pathway protein F [K02455]
- gspG (AK36_698): general secretion pathway protein G [K02456]
- gspH (AK36_3653): general secretion pathway protein H [K02457]
- gspH (AK36_699): general secretion pathway protein H [K02457]
- gspI (AK36_3644): general secretion pathway protein I [K02458]
- gspI (AK36_700): general secretion pathway protein I [K02458]
- gspL (AK36_703): general secretion pathway protein L [K02461]
- AK36_704: general secretion pathway protein M [K02462]
- secA (AK36_261): preprotein translocase, SecA subunit [K03070; EC 7.4.2.8]
- secB (AK36_1047): protein-export chaperone SecB [K03071]
- secD (AK36_124): preprotein translocase subunit SecD [K03072]
- secE (AK36_501): preprotein translocase, SecE subunit [K03073]
- secF (AK36_125): preprotein translocase subunit SecF [K03074]
- secG (AK36_1631): preprotein translocase, SecG subunit [K03075]
- secY (AK36_467): preprotein translocase, SecY subunit [K03076]
- ffh (AK36_238): signal recognition particle protein [K03106; EC 3.6.5.4]
- ftsY (AK36_1089): signal recognition particle-docking protein FtsY [K03110]
- tatA (AK36_402): sec-independent protein translocase protein TatA [K03116]
- tatB (AK36_401): sec-independent protein translocase protein TatB [K03117]
- tatC (AK36_400): sec-independent protein translocase protein TatC [K03118]
- AK36_5277: type IV secretion system protein VirB10 [K03195]
- virB11 (AK36_5278): P-type DNA transfer ATPase VirB11 [K03196; EC 7.4.2.8]
- AK36_5269: type IV secretion system protein VirB2 [K03197]
- AK36_5270: type IV secretion system protein VirB3 [K03198]
- ptlC (AK36_5271): type IV secretion system protein ptlC [K03199; EC 7.4.2.8]
- virB5 (AK36_5273): type IV secretion system protein VirB5 [K03200]
- AK36_5272: type IV secretion system protein VirB6 [K03201]
- AK36_5275: type IV secretion system protein VirB8 [K03203]
- AK36_5276: type IV secretion system protein VirB9 [K03204]
- AK36_5280: type IV secretory system Conjugative DNA transfer family protein [K03205; EC 7.4.2.8]
- yajC (AK36_123): preprotein translocase, YajC subunit [K03210]
- yidC (AK36_762): membrane protein insertase [K03217]
- AK36_3542: type III secretion protein C [K03219]
- AK36_3546: type III secretion protein J [K03222]
- AK36_3548: type III secretion protein L [K03223]
- AK36_3549: putative ATP synthase YscN [K03224; EC 7.4.2.8]
- epaO (AK36_3557): type III secretion protein Q [K03225]
- epaP (AK36_3556): type III secretion protein R [K03226]
- AK36_3541: type III secretion protein S [K03227]
- epaR (AK36_3551): type III secretion protein T [K03228]
- AK36_3552: type III secretion protein U [K03229]
- AK36_3540: type III secretion protein V [K03230]
- AK36_351: type VI secretion system secreted protein Hcp [K11903]
- clpV (AK36_347): type VI secretion system protein VasG [K11907]

The pathway described above: Bacterial secretion system - Burkholderia vietnamiensis LMG 10929
KEGG pathway bve03070
Class: Environmental Information Processing > Membrane transport
